AGORA2 Streptococcus parauberis KCTC 11980BP: NAD metabolism
Organism: Streptococcus parauberis KCTC 11980BP
13 reactions and 14 genes.

1. NAD Kinase (NADK), EC 2.7.1.23
   ATP + Nicotinamide adenine dinucleotide => ADP + proton + Nicotinamide adenine dinucleotide phosphate  (cytosol)
   Genes: RJ29_RS08210

2. NAD kinase (dTTP) (NADK2), EC 2.7.1.23
   dTTP + Nicotinamide adenine dinucleotide => dTDP + proton + Nicotinamide adenine dinucleotide phosphate  (cytosol)
   Genes: RJ29_RS08210

3. nicotinamide-nucleotide adenylyltransferase (NMNAT), EC 2.7.7.1, 2.7.7.18
   ATP + proton + NMN => Nicotinamide adenine dinucleotide + Diphosphate  (cytosol)
   Genes: RJ29_RS02910

4. NMN phosphatase (NMNPH), EC 3.1.3.2
   ADP + proton + NMN => ATP + N-Ribosylnicotinamide  (cytosol)
   Genes: RJ29_RS02535

5. Purine-Nucleoside Phosphorylase (PNP), EC 2.4.2.-, 2.4.2.1
   hydrogenphosphate + N-Ribosylnicotinamide <=> proton + Nicotinamide + alpha-D-Ribose 1-phosphate  (cytosol)
   Genes: (RJ29_RS01890 or RJ29_RS01885) or RJ29_RS01885 or (WP_003104363.1 or WP_003107047.1)

6. nicotinamidase (NNAM), EC 3.5.1.19
   Water + Nicotinamide => Nicotinate + Ammonium  (cytosol)
   Genes: RJ29_RS06620

7. NAPRTase (NAPRT), EC 2.4.2.11
   proton + Nicotinate + 5-Phospho-alpha-D-ribose 1-diphosphate => Nicotinate D-ribonucleotide + Diphosphate  (cytosol)
   Genes: RJ29_RS09075 or WP_003105446.1

8. Nicotinate-Nucleotide Adenylyltransferase (NNATr), EC 2.7.7.1, 2.7.7.18
   ATP + proton + Nicotinate D-ribonucleotide => Deamino-NAD+ + Diphosphate  (cytosol)
   Genes: 1260132.3.579_4.peg

9. NAD synthase (nh3) (NADS1), EC 6.3.1.5, 6.3.5.1
   ATP + Deamino-NAD+ + Ammonium => AMP + proton + Nicotinamide adenine dinucleotide + Diphosphate  (cytosol)
   Genes: 1260132.3.1895.peg

10. NAD Synthase (Glutamine-Hydrolysing) (NADS2), EC 6.3.5.1
   ATP + Deamino-NAD+ + L-glutamine + Water => AMP + L-glutamate + proton + Nicotinamide adenine dinucleotide + Diphosphate  (cytosol)
   Genes: WP_003108979.1

11. Nicotinate-nucleotide dimethylbenzimidazole phosphoribosyltransferase (NNDMBRT), EC 2.4.2.21
   5,6-Dimethylbenzimidazole + Nicotinate D-ribonucleotide => N1-(5-Phospho-alpha-D-ribosyl)-5,6-dimethylbenzimidazole + proton + Nicotinate  (cytosol)

12. nucleotide phosphatase (NP1_r), EC 2.4.2.1
   proton + Nicotinate + alpha-D-Ribose 1-phosphate <=> Nicotinate D-ribonucleoside + hydrogenphosphate  (cytosol)
   Genes: (RJ29_RS01890 or RJ29_RS01885) or (WP_003107047.1 or WP_003104363.1)

13. NADH peroxidase (NPR)
   Hydrogen peroxide + proton + Nicotinamide adenine dinucleotide - reduced => 2 Water + Nicotinamide adenine dinucleotide  (cytosol)
   Genes: RJ29_RS08085 or RJ29_RS08085